A KEGG organism pathway
Organism: Bacteroides fragilis BOB25 (Prokaryotes > Bacteria > Bacteroidota > Bacteroides)
Derived from the reference map by orthology, which does not show that the pathway is active here.

Reaction sequence 1
1) Phosphatidate => CDP-diacylglycerol. CTP + Phosphatidate <=> Diphosphate + CDP-diacylglycerol (R01799, EC 2.7.7.41). Catalysed by phosphatidate cytidylyltransferase: VU15_03235, VU15_16075.
2) CDP-diacylglycerol => Phosphatidylserine. CDP-diacylglycerol + L-Serine <=> CMP + Phosphatidylserine (R01800, EC 2.7.8.8). Catalysed by CDP-diacylglycerol---serine O-phosphatidyltransferase: VU15_02845.
3) Phosphatidylserine => Phosphatidylethanolamine. Phosphatidylserine <=> Phosphatidylethanolamine + CO2 (R02055, EC 4.1.1.65). Catalysed by phosphatidylserine decarboxylase: VU15_02850.

Further reactions
  1,2-Diacyl-sn-glycerol => Phosphatidate. ATP + 1,2-Diacyl-sn-glycerol <=> ADP + Phosphatidate (R02240, EC 2.7.1.107). Catalysed by diacylglycerol kinase (ATP): VU15_09390.
  sn-Glycero-3-phosphocholine => sn-Glycerol 3-phosphate + Choline. sn-Glycero-3-phosphocholine + H2O <=> Choline + sn-Glycerol 3-phosphate (R01030, EC 3.1.4.46). Catalysed by glycerophosphoryl diester phosphodiesterase: VU15_11860, VU15_20635.
  sn-Glycerol 3-phosphate <=> Glycerone phosphate. sn-Glycerol 3-phosphate + NAD+ <=> Glycerone phosphate + NADH + H+ (R00842, EC 1.1.1.94). Catalysed by glycerol-3-phosphate dehydrogenase (NAD(P)+): VU15_17095.
  1-Acyl-sn-glycerol 3-phosphate => Phosphatidate. Phosphatidate + CoA <=> 1-Acyl-sn-glycerol 3-phosphate + Acyl-CoA (R02241, EC 2.3.1.51). Catalysed by 1-acyl-sn-glycerol-3-phosphate acyltransferase: VU15_13420.
  sn-Glycerol 3-phosphate <=> Glycerone phosphate. sn-Glycerol 3-phosphate + NADP+ <=> Glycerone phosphate + NADPH + H+ (R00844, EC 1.1.1.94). Catalysed by glycerol-3-phosphate dehydrogenase (NAD(P)+): VU15_17095.
  sn-Glycero-3-phosphoethanolamine => Ethanolamine + sn-Glycerol 3-phosphate. sn-Glycero-3-phosphoethanolamine + H2O <=> Ethanolamine + sn-Glycerol 3-phosphate (R01470, EC 3.1.4.46). Catalysed by glycerophosphoryl diester phosphodiesterase: VU15_11860, VU15_20635.
  Phosphatidylglycerol => Cardiolipin. 2 Phosphatidylglycerol <=> Cardiolipin + Glycerol (R07390, EC 2.7.8.-). Catalysed by cardiolipin synthase A/B: VU15_03110, VU15_16710.

This pathway is Glycerophospholipid metabolism - Bacteroides fragilis BOB25.
KEGG pathway bfb00564
Class: Metabolism > Lipid metabolism

Modules complete in this genome
  Phosphatidylethanolamine (PE) biosynthesis, PA => PS => PE (M00093)
